Cardiolipin Biosynthesis CL(13:0/13:0/20:0/25:0) (SMP0225201)

Organism: Homo sapiens
Category: Metabolite Pathway / Metabolic

Description
Cardiolipin (CL) is an important component of the inner mitochondrial membrane where it constitutes about 20% of the total lipid composition. It is essential for the optimal function of numerous enzymes that are involved in mitochondrial energy metabolism (Wikipedia). Cardiolipin biosynthesis occurs mainly in the mitochondria, but there also exists an alternative synthesis route for CDP-diacylglycerol that takes place in the endoplasmic reticulum. This second route may supplement this pathway. All membrane-localized enzymes are coloured dark green in the image. First, dihydroxyacetone phosphate (or glycerone phosphate) from glycolysis is used by the cytosolic enzyme glycerol-3-phosphate dehydrogenase [NAD(+)] to synthesize sn-glycerol 3-phosphate. Second, the mitochondrial outer membrane enzyme glycerol-3-phosphate acyltransferase esterifies an acyl-group to the sn-1 position of sn-glycerol 3-phosphate to form 1-acyl-sn-glycerol 3-phosphate (lysophosphatidic acid or LPA). Third, the enzyme 1-acyl-sn-glycerol-3-phosphate acyltransferase converts LPA into phosphatidic acid (PA or 1,2-diacyl-sn-glycerol 3-phosphate) by esterifying an acyl-group to the sn-2 position of the glycerol backbone. PA is then transferred to the inner mitochondrial membrane to continue cardiolipin synthesis. Fourth, magnesium-dependent phosphatidate cytidylyltransferase catalyzes the conversion of PA into CDP-diacylglycerol. Fifth, CDP-diacylglycerol--glycerol-3-phosphate 3-phosphatidyltransferase synthesizes phosphatidylglycerophosphate (PGP). Sixth, phosphatidylglycerophosphatase and protein-tyrosine phosphatase dephosphorylates PGP to form phosphatidylglycerol (PG). Last, cardiolipin synthase catalyzes the synthesis of cardiolipin by transferring a phosphatidyl group from a second CDP-diacylglycerol to PG. It requires a divalent metal cation cofactor.

Reactions among these elements
1. Dihydroxyacetone phosphate + NADH => Glycerol 3-phosphate + NAD; catalyst: Glycerol-3-phosphate dehydrogenase [NAD(+)], cytoplasmic (GPD1)

Proteins
Glycerol-3-phosphate dehydrogenase [NAD(+)], cytoplasmic (GPD1, P21695); 1-Acyl-sn-glycerol-3-phosphate acyltransferase epsilon (AGPAT5, Q9NUQ2); Phosphatidate cytidylyltransferase 2 (CDS2, O95674); CDP-diacylglycerol--glycerol-3-phosphate 3-phosphatidyltransferase, mitochondrial (PGS1, Q32NB8); Phosphatidylglycerophosphatase and protein-tyrosine phosphatase 1 (PTPMT1, Q8WUK0); Cardiolipin synthase (CRLS1, Q9UJA2); Glycerol-3-phosphate acyltransferase

Genes in the diagram
GPAM

Metabolites
CDP-DG(20:0/25:0); Coenzyme A; Cytidine monophosphate; Cytidine triphosphate; Dihydroxyacetone phosphate; Glycerol 3-phosphate; Hydrogen Ion; NAD; NADH; PG(16:0/16:0); Phosphate; Pyrophosphate; Tridecanoyl-CoA; Water

References
PMID 16678169, PMID 21173190, PMID 22409430, PMID 18238778, PMID 24549054, PMID 7772607, PMID 14702039, PMID 17974005